Vitamin B6 metabolism in Salmonella enterica subsp enterica serovar Enteritidis str 607307 2
Subsystem of AGORA2 Salmonella enterica subsp enterica serovar Enteritidis str 607307 2, a genome-scale metabolic model of Salmonella enterica subsp enterica serovar Enteritidis str 607307 2, version 2.01. It holds 13 reactions and 13 genes.

1. pyridoxine 5-phosphate synthase, EC 2.6.99.2
   3-Amino-2-oxopropyl phosphate + 1-deoxy-D-xylulose 5-phosphate → 2 H2O + H+ + Pyridoxine 5-phosphate + phosphate  (cytosol)
   Genes: 887070.3.2904.peg
   MetaNetX MNXR8716

2. Pyridoxine 5-Phosphate Oxidase, EC 1.4.3.5
   O2 + Pyridoxine 5-phosphate → Hydrogen peroxide + Pyridoxal 5-phosphate  (cytosol)
   Genes: 887070.3.2131.peg
   MetaNetX MNXR4138

3. Pyridoxal 5-Phosphate Phosphatase, EC 3.1.3.74
   H2O + Pyridoxal 5-phosphate → phosphate + Pyridoxal  (cytosol)
   Genes: 887070.3.1706_16.peg or 887070.3.3349_16.peg
   Rhea 20536; KEGG R00173; MetaNetX MNXR103368

4. Pyridoxal Kinase, EC 2.7.1.35
   ATP + Pyridoxal → ADP + H+ + Pyridoxal 5-phosphate  (cytosol)
   Genes: 887070.3.168_11.peg or 887070.3.2129_11.peg
   Rhea 10227; KEGG R00174; MetaNetX MNXR103361

5. pyridoxine 5-phosphate oxidase (anaerboic, EC 1.4.3.5
   NAD+ + Pyridoxine 5-phosphate → H+ + NADH + Pyridoxal 5-phosphate  (cytosol)

6. Erythronate 4-phosphate (4per) dehydrogenase, EC 1.1.1.290
   4-Phospho-D-erythronate + NAD+ ⇌ H+ + NADH + 2-Oxo-3-hydroxy-4-phosphobutanoate  (cytosol)
   Genes: 887070.3.285_3.peg
   MetaNetX MNXR4160

7. O-Phospho-4-hydroxy-L-threonine:2-oxoglutarate aminotransferase, EC 2.6.1.52
   L-glutamate + 2-Oxo-3-hydroxy-4-phosphobutanoate ⇌ 2-Oxoglutarate + O-Phospho-4-hydroxy-L-threonine  (cytosol)
   Genes: 887070.3.4027.peg
   MetaNetX MNXR32039

8. 4-Hydroxy-L-threonine synthase, EC 4.2.3.1
   H2O + O-Phospho-4-hydroxy-L-threonine → 4-Hydroxy-L-threonine + phosphate  (cytosol)
   Genes: SEEE3072_RS26580
   MetaNetX MNXR239

9. NAD-dependent threonine 4-phosphate dehydrogenase, EC 1.1.1.262
   NAD+ + O-Phospho-4-hydroxy-L-threonine ⇌ 2-Amino-3-oxo-4-phosphonooxybutyrate + H+ + NADH  (cytosol)
   Genes: 887070.3.2085_6.peg
   MetaNetX MNXR85368

10. Pyridoxine biosynthesis glutamine amidotransferase, EC 2.4.2.-
   Glyceraldehyde 3-phosphate + L-glutamine + D-ribulose 5-phosphate(2-) → L-glutamate + 3 H2O + H+ + phosphate + Pyridoxal 5-phosphate  (cytosol)
   MetaNetX MNXR79873

11. Pyridoxamine Kinase, EC 2.7.1.35
   ATP + Pyridoxamine → ADP + H+ + Pyridoxamine 5-phosphate  (cytosol)
   Genes: SEEE3072_RS34095 or SEEE3072_RS25030
   Rhea 25107; KEGG R02493; MetaNetX MNXR103357

12. Pyridoxamine 5-Phosphate Oxidase, EC 1.4.3.5
   H2O + O2 + Pyridoxamine 5-phosphate → Hydrogen peroxide + Ammonium + Pyridoxal 5-phosphate  (cytosol)
   Genes: SEEE3072_RS34105
   MetaNetX MNXR84084

13. Pyridoxine Kinase, EC 2.7.1.35
   ATP + Pyridoxine → ADP + H+ + Pyridoxine 5-phosphate  (cytosol)
   Genes: SEEE3072_RS25030 or SEEE3072_RS34095
   Rhea 25111; KEGG R01909; MetaNetX MNXR103362

Genes: SEEE3072_RS26580, 887070.3.4027.peg, 887070.3.2131.peg, 887070.3.2904.peg, 887070.3.285_3.peg, 887070.3.2085_6.peg, SEEE3072_RS34105, SEEE3072_RS34095, SEEE3072_RS25030, 887070.3.168_11.peg, 887070.3.2129_11.peg, 887070.3.1706_16.peg, 887070.3.3349_16.peg